One subsystem of 1340842.3 (emmamglass/PATHGENN), a genome-scale metabolic model of Campylobacter jejuni subsp. jejuni str. RM3420: 8 reactions and 8 genes.
The model file names no subsystems; reactions are grouped by the subsystem or pathway that their identifiers have in BiGG, VMH, KEGG or MetaCyc, so a group may be only a fragment of its pathway.
Identifiers like cjj:CJJ81176_0416 are KEGG genes, often of other species, which seem to stand in for this genome's matching genes.

- L-Malate + FAD <=> Oxaloacetate + FADH2 in the cytosol. (S)-Malate:(acceptor) oxidoreductase (EC 1.1.5.4), encoded by cjj:CJJ81176_0416.
- H2O + Acetylphosphate => Phosphate + Acetate + H+ in the cytosol. Acylphosphatase (EC 3.6.1.7), encoded by laca:LAC1533_1324.
- ATP + Acetate => Acetyl adenylate + PPi in the cytosol. ATP:acetate adenylyltransferase (EC 6.2.1.1), encoded by cje:Cj1537c.
- CoA + Acetyl adenylate <=> AMP + Acetyl-CoA + H+ in the cytosol. Acetyl Adenylate:Coa Acetyltransferase (EC 6.2.1.1), encoded by cje:Cj1537c.
- (R)-S-Lactoylglutathione + H2O <=> D-Lactate + GSH + H+ in the cytosol. Glyoxalase Ii (EC 3.1.2.6), encoded by crs:FQB35_10115 or cjn:ICDCCJ07001_782.
- NAD + L-Malate <=> NADH + CO2 + Pyruvate in the cytosol. 'malic' enzyme (EC 1.1.1.38, 1.1.1.39), encoded by cje:Cj1287c.
- Pyruvate + H2O + ATP => Phosphate + AMP + Phosphoenolpyruvate + 3 H+ in the cytosol. ATP:pyruvate, water phosphotransferase (EC 2.7.9.2), encoded by suo:SSU12_0855.
- NTP + Pyruvate <=> NDP + Phosphoenolpyruvate + H+ in the cytosol. NTP:pyruvate O2-phosphotransferase (EC 2.7.1.40), encoded by cjj:CJJ81176_0415.

Genes: suo:SSU12_0855, cjj:CJJ81176_0416, laca:LAC1533_1324, cje:Cj1537c, crs:FQB35_10115, cjn:ICDCCJ07001_782, cje:Cj1287c, cjj:CJJ81176_0415

Subsystem: Pyruvate metabolism